# Biosynthesis of secondary metabolites - Actinia tenebrosa (Australian red waratah sea anemone) (part 2 of 2)
KEGG pathway aten01110
Organism: Actinia tenebrosa (Australian red waratah sea anemone) (Eukaryotes > Animals > other Eumetazoa > Cnidarians)
Projected from a reference pathway through KEGG orthologs, so not all of it need apply to this organism.

[Further reactions]
* Phosphatidylcholine <=> Phosphatidate. Phosphatidylcholine + H2O <=> Phosphatidate + Choline (R01310, EC 3.1.4.4). Catalysed by phospholipase D1/2: 116308139; phospholipase D3/4: 116287953.
* Phosphatidate <=> 1-Acyl-sn-glycerol 3-phosphate. Phosphatidate + CoA <=> 1-Acyl-sn-glycerol 3-phosphate + Acyl-CoA (R02241, EC 2.3.1.51). Catalysed by lysophosphatidate acyltransferase: 116305334; lysocardiolipin and lysophospholipid acyltransferase: 116294390, 116301754; lysophospholipid acyltransferase 1/2: 116295135, 116308310; lysophosphatidic acid acyltransferase / lysophosphatidylinositol acyltransferase: 116291315; lysophosphatidiate acyltransferase: 116290805.
* 1,2-Diacyl-sn-glycerol <=> Phosphatidate. ATP + 1,2-Diacyl-sn-glycerol <=> ADP + Phosphatidate (R02240, EC 2.7.1.107). Catalysed by diacylglycerol kinase (ATP): 116291455, 116291646, 116292254, 116296629, 116300719.
* Links Triacylglycerol and 1,2-Diacyl-sn-glycerol. Triacylglycerol + CoA <=> 1,2-Diacyl-sn-glycerol + Acyl-CoA (R02251, EC 2.3.1.20). Catalysed by diacylglycerol O-acyltransferase 1: 116299071; diacylglycerol O-acyltransferase 2: 116293380.
* Phosphatidylcholine <=> (9Z,12Z,15Z)-Octadecatrienoic acid. Phosphatidylcholine + H2O <=> 1-Acyl-sn-glycero-3-phosphocholine + (9Z,12Z,15Z)-Octadecatrienoic acid (R07859, EC 3.1.1.4). Catalysed by secretory phospholipase A2: 116289419, 116289421, 116289422, 116289423, 116290832, 116290884, 116300415, 116306936; cytosolic phospholipase A2: 116302301; calcium-independent phospholipase A2: 116302370.
* Phosphatidylethanolamine <=> 1,2-Diacyl-sn-glycerol. Phosphatidylethanolamine + H2O <=> 1,2-Diacyl-sn-glycerol + Ethanolamine phosphate (R02052, EC 3.1.4.62). Catalysed by ceramide phosphoethanolamine synthase / phosphatidylethanolamine phospholipase C: 116294147.
* Phosphatidylethanolamine <=> 1,2-Diacyl-sn-glycerol. CDP-ethanolamine + 1,2-Diacyl-sn-glycerol <=> CMP + Phosphatidylethanolamine (R02057, EC 2.7.8.1). Catalysed by ethanolaminephosphotransferase: 116293606; choline/ethanolamine phosphotransferase: 116303675.
* Phosphatidylserine <=> Phosphatidylethanolamine. Phosphatidylethanolamine + L-Serine <=> Phosphatidylserine + Ethanolamine (R07376, EC 2.7.8.29). Catalysed by phosphatidylserine synthase 2: 116290160.
* ADP <=> ATP. ATP + NDP <=> ADP + Nucleoside triphosphate (R00331, EC 2.7.4.6). Catalysed by nucleoside-diphosphate kinase: 116286768, 116288840, 116296968; adenylate/nucleoside-diphosphate kinase: 116308064.
* L-Ornithine <=> L-Glutamate 5-semialdehyde. L-Ornithine + 2-Oxoglutarate <=> L-Glutamate 5-semialdehyde + L-Glutamate (R00667, EC 2.6.1.13). Catalysed by ornithine--oxo-acid transaminase: 116303457.
* L-Glutamate 5-semialdehyde <=> L-Glutamyl 5-phosphate. L-Glutamate 5-semialdehyde + Orthophosphate + NADP+ <=> L-Glutamyl 5-phosphate + NADPH + H+ (R03313, EC 1.2.1.41). Catalysed by delta-1-pyrroline-5-carboxylate synthetase: 116304561.
* L-Ornithine <=> Putrescine. L-Ornithine <=> Putrescine + CO2 (R00670, EC 4.1.1.17). Catalysed by ornithine decarboxylase: 116287891, 116301949, 116301950, 116308917.
* sn-Glycerol 3-phosphate <=> Glycerone phosphate. sn-Glycerol 3-phosphate + NAD+ <=> Glycerone phosphate + NADH + H+ (R00842, EC 1.1.1.8). Catalysed by glycerol-3-phosphate dehydrogenase (NAD+): 116306002, 116306003.
* sn-Glycerol 3-phosphate <=> Glycerone phosphate. sn-Glycerol 3-phosphate + FAD <=> Glycerone phosphate + FADH2 (R00848, EC 1.1.5.3). Catalysed by glycerol-3-phosphate dehydrogenase: 116306484.
* sn-Glycerol 3-phosphate <=> 1-Acyl-sn-glycerol 3-phosphate. sn-Glycerol 3-phosphate + Acyl-CoA <=> 1-Acyl-sn-glycerol 3-phosphate + CoA (R00851, EC 2.3.1.15). Catalysed by glycerol-3-phosphate O-acyltransferase 1/2: 116296848; glycerol-3-phosphate O-acyltransferase 3/4: 116306006.
* D-Ribulose 5-phosphate <=> D-Xylulose 5-phosphate (R01529, EC 5.1.3.1). Catalysed by ribulose-phosphate 3-epimerase: 116301781.
* 4-Hydroxy-3-polyprenylbenzoate <=> 3,4-Dihydroxy-5-polyprenylbenzoate. 4-Hydroxy-3-polyprenylbenzoate + 2 Reduced [2Fe-2S] ferredoxin + Oxygen + 2 H+ <=> 3,4-Dihydroxy-5-polyprenylbenzoate + 2 Oxidized [2Fe-2S] ferredoxin + H2O (R08770, EC 1.14.15.45). Catalysed by 4-hydroxy-3-polyprenylbenzoate 5-hydroxylase / 2-methoxy-6-polyprenylphenol 4-hydroxylase: 116287572.
* 3,4-Dihydroxy-5-polyprenylbenzoate <=> 3-Methoxy-4-hydroxy-5-polyprenylbenzoate. 3,4-Dihydroxy-5-polyprenylbenzoate + S-Adenosyl-L-methionine <=> 3-Methoxy-4-hydroxy-5-polyprenylbenzoate + S-Adenosyl-L-homocysteine (R08771, EC 2.1.1.114). Catalysed by polyprenyldihydroxybenzoate methyltransferase / 3-demethylubiquinol 3-O-methyltransferase: 116302338.
* 3-Methoxy-4-hydroxy-5-polyprenylbenzoate <=> 2-Polyprenyl-6-methoxyphenol. 3-Methoxy-4-hydroxy-5-polyprenylbenzoate <=> 2-Polyprenyl-6-methoxyphenol + CO2 (R08772, EC 4.1.1.130). Catalysed by 4-hydroxy-3-methoxy-5-polyprenylbenzoate decarboxylase: 116289216.
* 2-Polyprenyl-6-methoxyphenol <=> 2-Polyprenyl-6-methoxy-1,4-benzoquinone. 2-Polyprenyl-6-methoxyphenol + Oxygen <=> 2-Polyprenyl-6-methoxy-1,4-benzoquinone + H2O (R08773, EC 1.14.13.-). Catalysed by 4-hydroxy-3-polyprenylbenzoate 5-hydroxylase / 2-methoxy-6-polyprenylphenol 4-hydroxylase: 116287572.
* 2-Polyprenyl-6-methoxy-1,4-benzoquinone <=> 2-Polyprenyl-3-methyl-6-methoxy-1,4-benzoquinone. 2-Polyprenyl-6-methoxy-1,4-benzoquinone + S-Adenosyl-L-methionine <=> 2-Polyprenyl-3-methyl-6-methoxy-1,4-benzoquinone + S-Adenosyl-L-homocysteine (R08774). Catalysed by 2-methoxy-6-polyprenyl-1,4-benzoquinol methylase: 116287879.
* 2-Polyprenyl-3-methyl-6-methoxy-1,4-benzoquinone <=> 2-Polyprenyl-3-methyl-5-hydroxy-6-methoxy-1,4-benzoquinone. 2-Polyprenyl-3-methyl-6-methoxy-1,4-benzoquinone + Reduced acceptor + Oxygen <=> 2-Polyprenyl-3-methyl-5-hydroxy-6-methoxy-1,4-benzoquinone + Acceptor + H2O (R08775, EC 1.14.13.-). Catalysed by 3-demethoxyubiquinol 3-hydroxylase: 116302180.
* 2-Polyprenyl-3-methyl-5-hydroxy-6-methoxy-1,4-benzoquinone <=> Ubiquinone. 2-Polyprenyl-3-methyl-5-hydroxy-6-methoxy-1,4-benzoquinone + S-Adenosyl-L-methionine <=> Ubiquinone + S-Adenosyl-L-homocysteine (R08781, EC 2.1.1.64). Catalysed by polyprenyldihydroxybenzoate methyltransferase / 3-demethylubiquinol 3-O-methyltransferase: 116302338.
* 2-Polyprenyl-3-methyl-6-methoxy-1,4-benzoquinone <=> 2-Polyprenyl-3-methyl-5-hydroxy-6-methoxy-1,4-benzoquinone. 2-Polyprenyl-3-methyl-6-methoxy-1,4-benzoquinone + NADH + Oxygen <=> 2-Polyprenyl-3-methyl-5-hydroxy-6-methoxy-1,4-benzoquinone + NAD+ + H2O (R13408, EC 1.14.13.253). Catalysed by 3-demethoxyubiquinone 3-hydroxylase (NADH): 116302180.
* D-Fructose 6-phosphate <=> D-Fructose 1,6-bisphosphate. ATP + D-Fructose 6-phosphate <=> ADP + D-Fructose 1,6-bisphosphate (R00756, EC 2.7.1.11). Catalysed by 6-phosphofructokinase 1: 116304680.
* D-Fructose 1,6-bisphosphate <=> Glycerone phosphate + D-Glyceraldehyde 3-phosphate (R01068, EC 4.1.2.13). Catalysed by fructose-bisphosphate aldolase, class I: 116288771.
* D-Glyceraldehyde 3-phosphate <=> Glycerone phosphate (R01015, EC 5.3.1.1). Catalysed by triosephosphate isomerase (TIM): 116304410.
* D-Glyceraldehyde 3-phosphate <=> 3-Phospho-D-glyceroyl phosphate. D-Glyceraldehyde 3-phosphate + Orthophosphate + NAD+ <=> 3-Phospho-D-glyceroyl phosphate + NADH + H+ (R01061, EC 1.2.1.12). Catalysed by glyceraldehyde 3-phosphate dehydrogenase (phosphorylating): 116300146.
* D-Glyceraldehyde 3-phosphate + D-Fructose 6-phosphate <=> D-Erythrose 4-phosphate + D-Xylulose 5-phosphate. D-Fructose 6-phosphate + D-Glyceraldehyde 3-phosphate <=> D-Erythrose 4-phosphate + D-Xylulose 5-phosphate (R01067, EC 2.2.1.1). Catalysed by transketolase: 116305455.
* D-Glyceraldehyde 3-phosphate + Sedoheptulose 7-phosphate <=> D-Xylulose 5-phosphate + D-Ribose 5-phosphate. Sedoheptulose 7-phosphate + D-Glyceraldehyde 3-phosphate <=> D-Ribose 5-phosphate + D-Xylulose 5-phosphate (R01641, EC 2.2.1.1). Catalysed by transketolase: 116305455.
* D-Ribose 5-phosphate <=> 5-Phospho-alpha-D-ribose 1-diphosphate. ATP + D-Ribose 5-phosphate <=> AMP + 5-Phospho-alpha-D-ribose 1-diphosphate (R01049, EC 2.7.6.1). Catalysed by ribose-phosphate pyrophosphokinase: 116288621.
* D-Ribose 5-phosphate <=> D-Ribulose 5-phosphate (R01056, EC 5.3.1.6). Catalysed by ribose 5-phosphate isomerase A: 116305541.
* D-Glyceraldehyde 3-phosphate + Sedoheptulose 7-phosphate <=> D-Erythrose 4-phosphate + D-Fructose 6-phosphate. Sedoheptulose 7-phosphate + D-Glyceraldehyde 3-phosphate <=> D-Erythrose 4-phosphate + D-Fructose 6-phosphate (R08575, EC 2.2.1.2). Catalysed by transaldolase: 116300238.
* D-Fructose 6-phosphate <=> D-Fructose 1,6-bisphosphate. D-Fructose 1,6-bisphosphate + H2O <=> D-Fructose 6-phosphate + Orthophosphate (R00762, EC 3.1.3.11). Catalysed by fructose-1,6-bisphosphatase I: 116299279.
* 2-Oxoadipate <=> Glutaryl-CoA. 2-Oxoadipate + CoA + NAD+ <=> Glutaryl-CoA + CO2 + NADH + H+ (R01933, EC 1.2.1.-). Catalysed by dihydrolipoyl dehydrogenase: 116287806; 2-oxoglutarate dehydrogenase E2 component (dihydrolipoamide succinyltransferase): 116303830; 2-oxoadipate dehydrogenase E1 component: 116286237.
* Glutaryl-CoA <=> Crotonoyl-CoA. Glutaryl-CoA + Electron-transferring flavoprotein <=> Crotonoyl-CoA + Reduced electron-transferring flavoprotein + CO2 (R02488, EC 1.3.8.6). Catalysed by glutaryl-CoA dehydrogenase: 116294830.
* L-2-Aminoadipate 6-semialdehyde <=> N6-(L-1,3-Dicarboxypropyl)-L-lysine. N6-(L-1,3-Dicarboxypropyl)-L-lysine + NAD+ + H2O <=> L-Glutamate + L-2-Aminoadipate 6-semialdehyde + NADH + H+ (R02313, EC 1.5.1.9). Catalysed by alpha-aminoadipic semialdehyde synthase: 116286530.
* N6-(L-1,3-Dicarboxypropyl)-L-lysine <=> L-Lysine. N6-(L-1,3-Dicarboxypropyl)-L-lysine + NAD+ + H2O <=> L-Lysine + 2-Oxoglutarate + NADH + H+ (R00715, EC 1.5.1.7). Catalysed by saccharopine dehydrogenase (NAD+, L-lysine forming): 116297853, 116298760, 116300891, 116300965.
* N6-(L-1,3-Dicarboxypropyl)-L-lysine <=> L-Lysine. N6-(L-1,3-Dicarboxypropyl)-L-lysine + NADP+ + H2O <=> L-Lysine + 2-Oxoglutarate + NADPH + H+ (R00716, EC 1.5.1.8). Catalysed by alpha-aminoadipic semialdehyde synthase: 116286530.
* L-2-Aminoadipate <=> L-2-Aminoadipate 6-semialdehyde. L-2-Aminoadipate 6-semialdehyde + NAD+ + H2O <=> L-2-Aminoadipate + NADH + H+ (R03102, EC 1.2.1.31). Catalysed by aldehyde dehydrogenase family 7 member A1: 116299278.
* L-2-Aminoadipate <=> L-2-Aminoadipate 6-semialdehyde. L-2-Aminoadipate 6-semialdehyde + NADP+ + H2O <=> L-2-Aminoadipate + NADPH + H+ (R03103, EC 1.2.1.31). Catalysed by aldehyde dehydrogenase family 7 member A1: 116299278.
* Cephalosporin C <=> (7R)-7-(5-Carboxy-5-oxopentanoyl)aminocephalosporinate. Cephalosporin C + H2O + Oxygen <=> (7R)-7-(5-Carboxy-5-oxopentanoyl)aminocephalosporinate + Ammonia + Hydrogen peroxide (R07400, EC 1.4.3.3). Catalysed by D-amino-acid oxidase: 116291477.
* S-Adenosyl-L-methionine <=> S-Adenosylmethioninamine. S-Adenosyl-L-methionine + H+ <=> S-Adenosylmethioninamine + CO2 (R00178, EC 4.1.1.50). Catalysed by S-adenosylmethionine decarboxylase: 116300947.
* L-Arginine <=> Urea + L-Ornithine. L-Arginine + H2O <=> L-Ornithine + Urea (R00551, EC 3.5.3.1). Catalysed by arginase: 116306360.
* Urea <=> Urea-1-carboxylate. ATP + Urea + HCO3- <=> ADP + Orthophosphate + Urea-1-carboxylate (R00774, EC 6.3.4.6). Catalysed by urea/guanidine carboxylase: 116302264.
* L-Arginine <=> L-Citrulline. 2 L-Arginine + 4 Oxygen + 3 NADPH + 3 H+ <=> 2 Nitric oxide + 2 L-Citrulline + 3 NADP+ + 4 H2O (R00557, EC 1.14.13.39). Catalysed by nitric-oxide synthase, brain: 116290507, 116290867.
* Propanoyl-CoA <=> (S)-Methylmalonyl-CoA. ATP + Propanoyl-CoA + HCO3- <=> ADP + Orthophosphate + (S)-Methylmalonyl-CoA (R01859, EC 6.4.1.3). Catalysed by propionyl-CoA carboxylase alpha subunit: 116286391; propionyl-CoA carboxylase beta subunit: 116286817.
* Isocitrate <=> 2-Oxoglutarate. Isocitrate + NAD+ <=> 2-Oxoglutarate + CO2 + NADH + H+ (R00709, EC 1.1.1.41). Catalysed by isocitrate dehydrogenase (NAD+): 116293735, 116307492, 116307701.
* Isocitrate <=> Oxalosuccinate. Isocitrate + NADP+ <=> Oxalosuccinate + NADPH + H+ (R01899, EC 1.1.1.42). Catalysed by isocitrate dehydrogenase: 116303639, 116307767.
* Oxalosuccinate <=> 2-Oxoglutarate. Oxalosuccinate <=> 2-Oxoglutarate + CO2 (R00268, EC 1.1.1.42). Catalysed by isocitrate dehydrogenase: 116303639, 116307767.
* (S)-Malate <=> Fumarate. (S)-Malate <=> Fumarate + H2O (R01082, EC 4.2.1.2). Catalysed by fumarate hydratase, class II: 116294387.
* D-Glucose 1-phosphate <=> alpha-D-Glucose 6-phosphate (R00959, EC 5.4.2.2). Catalysed by phosphoglucomutase: 116307973; phosphoglucomutase / phosphopentomutase: 116307410.
* alpha-D-Glucose 6-phosphate <=> beta-D-Glucose 6-phosphate (R02739, EC 5.1.3.15, 5.3.1.9). Catalysed by glucose-6-phosphate 1-epimerase: 116306097; glucose-6-phosphate isomerase: 116289815.
* beta-D-Glucose 6-phosphate <=> D-Glucono-1,5-lactone 6-phosphate. beta-D-Glucose 6-phosphate + NADP+ <=> D-Glucono-1,5-lactone 6-phosphate + NADPH + H+ (R02736, EC 1.1.1.363, 1.1.1.49). Catalysed by glucose-6-phosphate 1-dehydrogenase: 116289479; hexose-6-phosphate dehydrogenase: 116300417.
* D-Glucono-1,5-lactone 6-phosphate <=> 6-Phospho-D-gluconate. D-Glucono-1,5-lactone 6-phosphate + H2O <=> 6-Phospho-D-gluconate (R02035, EC 3.1.1.31). Catalysed by 6-phosphogluconolactonase: 116300367; hexose-6-phosphate dehydrogenase: 116300417.
* 6-Phospho-D-gluconate <=> D-Ribulose 5-phosphate. 6-Phospho-D-gluconate + NADP+ <=> D-Ribulose 5-phosphate + CO2 + NADPH + H+ (R01528, EC 1.1.1.44). Catalysed by 6-phosphogluconate dehydrogenase: 116298045.
* 6-Phospho-D-gluconate <=> D-Ribulose 5-phosphate. 6-Phospho-D-gluconate + NAD+ <=> D-Ribulose 5-phosphate + CO2 + NADH + H+ (R10221, EC 1.1.1.343). Catalysed by 6-phosphogluconate dehydrogenase: 116298045.
* beta-D-Glucose 6-phosphate <=> D-Glucono-1,5-lactone 6-phosphate. beta-D-Glucose 6-phosphate + NAD+ <=> D-Glucono-1,5-lactone 6-phosphate + NADH + H+ (R10907, EC 1.1.1.363). Catalysed by glucose-6-phosphate 1-dehydrogenase: 116289479.
* alpha-D-Glucose 6-phosphate <=> beta-D-Fructose 6-phosphate (R02740, EC 5.3.1.9). Catalysed by glucose-6-phosphate isomerase: 116289815.
* alpha-D-Glucose 6-phosphate <=> D-Fructose 6-phosphate (R13199, EC 5.3.1.9). Catalysed by glucose-6-phosphate isomerase: 116289815.
* D-Glucose 1-phosphate <=> D-Glucose 6-phosphate (R08639, EC 5.4.2.2). Catalysed by phosphoglucomutase: 116307973.
* D-Glucose 6-phosphate <=> D-Glucose. ATP + D-Glucose <=> ADP + D-Glucose 6-phosphate (R00299, EC 2.7.1.1). Catalysed by hexokinase: 116303537.
* D-Glucono-1,5-lactone <=> D-Gluconic acid. D-Glucono-1,5-lactone + H2O <=> D-Gluconic acid (R01519, EC 3.1.1.17). Catalysed by gluconolactonase: 116305992.
* D-Gluconic acid <=> 6-Phospho-D-gluconate. ATP + D-Gluconic acid <=> ADP + 6-Phospho-D-gluconate (R01737, EC 2.7.1.12). Catalysed by gluconokinase: 116294210.
* D-Glucose 6-phosphate <=> D-Glucose. D-Glucose 6-phosphate + H2O <=> D-Glucose + Orthophosphate (R00303, EC 3.1.3.9). Catalysed by glucose-6-phosphatase: 116296959.
* D-Glucose 6-phosphate <=> D-Fructose 6-phosphate (R00771, EC 5.3.1.9). Catalysed by glucose-6-phosphate isomerase: 116289815.
* D-Glucose 6-phosphate <=> 1D-myo-Inositol 3-phosphate (R07324, EC 5.5.1.4). Catalysed by myo-inositol-1-phosphate synthase: 116299644.
* 1D-myo-Inositol 3-phosphate <=> myo-Inositol. 1D-myo-Inositol 3-phosphate + H2O <=> myo-Inositol + Orthophosphate (R01187, EC 3.1.3.25). Catalysed by myo-inositol-1(or 4)-monophosphatase: 116296610.
* Starch <=> D-Glucose 1-phosphate. Starch + Orthophosphate <=> Amylose + D-Glucose 1-phosphate (R02111, EC 2.4.1.1). Catalysed by glycogen phosphorylase: 116296092; glycogen debranching enzyme: 116302781.
* Starch <=> Maltose + Dextrin. Starch <=> Dextrin + Maltose (R02112, EC 3.2.1.1). Catalysed by alpha-amylase: 116304352.
* Maltodextrin <=> Maltose. Maltodextrin + H2O <=> Maltose (R11262, EC 3.2.1.1). Catalysed by alpha-amylase: 116304352.
* alpha,alpha-Trehalose <=> D-Glucose. alpha,alpha-Trehalose + H2O <=> 2 D-Glucose (R00010, EC 3.2.1.28). Catalysed by alpha,alpha-trehalase: 116286713.
* Succinate <=> Succinyl-CoA. GTP + Succinate + CoA <=> GDP + Orthophosphate + Succinyl-CoA (R00432, EC 6.2.1.4). Catalysed by succinyl-CoA synthetase alpha subunit: 116307395; succinyl-CoA synthetase beta subunit: 116286396, 116305138.
* Succinate <=> Succinyl-CoA. ITP + Succinate + CoA <=> IDP + Orthophosphate + Succinyl-CoA (R00727, EC 6.2.1.4). Catalysed by succinyl-CoA synthetase alpha subunit: 116307395; succinyl-CoA synthetase beta subunit: 116286396, 116305138.
* Succinate <=> Fumarate. Quinone + Succinate <=> Hydroquinone + Fumarate (R02164, EC 1.3.5.1). Catalysed by succinate dehydrogenase (ubiquinone) flavoprotein subunit: 116293155; succinate dehydrogenase (ubiquinone) iron-sulfur subunit: 116303256; succinate dehydrogenase (ubiquinone) cytochrome b560 subunit: 116299914; succinate dehydrogenase (ubiquinone) membrane anchor subunit: 116299911.
* L-Threonine <=> Glycine. L-Threonine <=> Glycine + Acetaldehyde (R00751, EC 4.1.2.48). Catalysed by threonine aldolase: 116298879.
* L-Threonine <=> 2-Oxobutanoate. L-Threonine <=> 2-Oxobutanoate + Ammonia (R00996, EC 4.3.1.19). Catalysed by threonine dehydratase: 116287951, 116298014, 116301684; L-serine/L-threonine ammonia-lyase: 116308047.
* Fe-coproporphyrin III <=> Coproporphyrin III. Fe-coproporphyrin III + 2 H+ <=> Coproporphyrin III + Fe2+ (R11329, EC 4.99.1.9). Catalysed by protoporphyrin/coproporphyrin ferrochelatase: 116304400.
* Aminofructose 6-phosphate <=> Iminoerythrose 4-phosphate. Aminofructose 6-phosphate + D-Ribose 5-phosphate <=> Iminoerythrose 4-phosphate + Sedoheptulose 7-phosphate (R06590, EC 2.2.1.1). Catalysed by transketolase: 116305455.
* AMP <=> ADP. ADP + H2O <=> AMP + Orthophosphate (R00122, EC 3.6.1.5). Catalysed by apyrase: 116307007, 116307079, 116307083.
* AMP <=> ADP. ATP + AMP <=> 2 ADP (R00127, EC 2.7.4.3). Catalysed by adenylate kinase: 116297731, 116301898, 116302742; adenylate kinase: 116303641; adenylate/nucleoside-diphosphate kinase: 116308064.
* AMP <=> IMP. AMP + H2O <=> IMP + Ammonia (R00181, EC 3.5.4.6). Catalysed by AMP deaminase: 116291699.
* IMP <=> 1-(5'-Phosphoribosyl)-5-formamido-4-imidazolecarboxamide. IMP + H2O <=> 1-(5'-Phosphoribosyl)-5-formamido-4-imidazolecarboxamide (R01127, EC 3.5.4.10). Catalysed by phosphoribosylaminoimidazolecarboxamide formyltransferase / IMP cyclohydrolase: 116304669.
* IMP <=> Xanthosine 5'-phosphate. IMP + NAD+ + H2O <=> Xanthosine 5'-phosphate + NADH + H+ (R01130, EC 1.1.1.205). Catalysed by IMP dehydrogenase: 116305143, 116306538.
* Xanthosine 5'-phosphate <=> Xanthine. Xanthosine 5'-phosphate + Diphosphate <=> Xanthine + 5-Phospho-alpha-D-ribose 1-diphosphate (R02142, EC 2.4.2.8). Catalysed by hypoxanthine phosphoribosyltransferase: 116301733.
* Xanthosine 5'-phosphate <=> Xanthosine. Xanthosine 5'-phosphate + H2O <=> Xanthosine + Orthophosphate (R02719, EC 3.1.3.5). Catalysed by 5'-nucleotidase: 116288506, 116297906, 116304146, 116304153; 5'-nucleotidase: 116305311.
* Xanthosine <=> Xanthine. Xanthosine + Orthophosphate <=> Xanthine + alpha-D-Ribose 1-phosphate (R02297, EC 2.4.2.1). Catalysed by purine-nucleoside phosphorylase: 116289729.
* AMP <=> ADP. Nucleoside triphosphate + AMP <=> NDP + ADP (R00333, EC 2.7.4.10). Catalysed by nucleoside-triphosphate--adenylate kinase: 116287965.
* L-Asparagine <=> L-Aspartate. L-Asparagine + H2O <=> L-Aspartate + Ammonia (R00485, EC 3.5.1.1). Catalysed by L-asparaginase / beta-aspartyl-peptidase: 116296602, 116297748.
* Sulfate <=> Adenylyl sulfate. ATP + Sulfate <=> Diphosphate + Adenylyl sulfate (R00529, EC 2.7.7.4). Catalysed by 3'-phosphoadenosine 5'-phosphosulfate synthase: 116301877.
* L-Asparagine <=> L-Aspartate. ATP + L-Aspartate + L-Glutamine + H2O <=> AMP + Diphosphate + L-Asparagine + L-Glutamate (R00578, EC 6.3.5.4). Catalysed by asparagine synthase (glutamine-hydrolysing): 116301825.
* Ethanol <=> Acetaldehyde. Ethanol + NADP+ <=> Acetaldehyde + NADPH + H+ (R00746, EC 1.1.1.2). Catalysed by alcohol dehydrogenase (NADP+): 116290956.
* Ethanol <=> Acetaldehyde. Ethanol + NAD+ <=> Acetaldehyde + NADH + H+ (R00754, EC 1.1.1.1). Catalysed by S-(hydroxymethyl)glutathione dehydrogenase / alcohol dehydrogenase: 116288230.
* 5-Phosphoribosylamine <=> 5-Phospho-alpha-D-ribose 1-diphosphate. 5-Phosphoribosylamine + Diphosphate + L-Glutamate <=> L-Glutamine + 5-Phospho-alpha-D-ribose 1-diphosphate + H2O (R01072, EC 2.4.2.14). Catalysed by amidophosphoribosyltransferase: 116293641.
* L-Leucine <=> 4-Methyl-2-oxopentanoate. L-Leucine + 2-Oxoglutarate <=> 4-Methyl-2-oxopentanoate + L-Glutamate (R01090, EC 2.6.1.42). Catalysed by branched-chain amino acid aminotransferase: 116306378.
* Butanoyl-CoA <=> Crotonoyl-CoA. Butanoyl-CoA + FAD <=> FADH2 + Crotonoyl-CoA (R01175, EC 1.3.8.1, 1.3.8.7). Catalysed by butyryl-CoA dehydrogenase: 116288799; acyl-CoA dehydrogenase: 116293802; short-chain 2-methylacyl-CoA dehydrogenase: 116293762.
* alpha-D-Glucose <=> beta-D-Glucose (R01602, EC 5.1.3.3). Catalysed by aldose 1-epimerase: 116296960.
* beta-D-Glucose <=> beta-D-Glucose 6-phosphate. ATP + beta-D-Glucose <=> ADP + beta-D-Glucose 6-phosphate (R01600, EC 2.7.1.1). Catalysed by hexokinase: 116303537.
* beta-D-Glucose <=> beta-D-Glucose 6-phosphate. beta-D-Glucose + ADP <=> beta-D-Glucose 6-phosphate + AMP (R09086, EC 2.7.1.147). Catalysed by ADP-dependent glucokinase: 116305926.
* alpha-D-Glucose <=> alpha-D-Glucose 6-phosphate. ATP + alpha-D-Glucose <=> ADP + alpha-D-Glucose 6-phosphate (R01786, EC 2.7.1.1). Catalysed by hexokinase: 116303537.
* (S)-3-Hydroxybutanoyl-CoA <=> Acetoacetyl-CoA. (S)-3-Hydroxybutanoyl-CoA + NAD+ <=> Acetoacetyl-CoA + NADH + H+ (R01975, EC 1.1.1.35). Catalysed by 3-hydroxyacyl-CoA dehydrogenase: 116286492.
* 2-Hexaprenyl-3-methyl-5-hydroxy-6-methoxy-1,4-benzoquinone <=> Ubiquinone-6. 2-Hexaprenyl-3-methyl-5-hydroxy-6-methoxy-1,4-benzoquinone + S-Adenosyl-L-methionine <=> Ubiquinone-6 + S-Adenosyl-L-homocysteine (R02175, EC 2.1.1.64). Catalysed by polyprenyldihydroxybenzoate methyltransferase / 3-demethylubiquinol 3-O-methyltransferase: 116302338.
* N-Acetylornithine <=> N-Acetyl-L-glutamate 5-semialdehyde. N-Acetylornithine + 2-Oxoglutarate <=> N-Acetyl-L-glutamate 5-semialdehyde + L-Glutamate (R02283, EC 2.6.1.11). Catalysed by acetylornithine aminotransferase: 116286587.
* Bilirubin <=> Bilirubin beta-diglucuronide. 2 UDP-glucuronate + Bilirubin <=> 2 UDP + Bilirubin beta-diglucuronide (R02389, EC 2.4.1.17). Catalysed by glucuronosyltransferase: 116290602, 116291417, 116295243, 116295245, 116297234, 116297237.
* Bilirubin beta-diglucuronide <=> D-Urobilinogen. Bilirubin beta-diglucuronide + 2 H2O + 3 Reduced acceptor <=> D-Urobilinogen + 2 D-Glucuronate + 3 Acceptor (R04979, EC 3.2.1.31). Catalysed by beta-glucuronidase: 116296131, 116303320.
* Bilirubin <=> Biliverdin. Bilirubin + NAD+ <=> Biliverdin + NADH + H+ (R02391, EC 1.3.1.24). Catalysed by biliverdin reductase: 116290024.
* Bilirubin <=> Biliverdin. Bilirubin + NADP+ <=> Biliverdin + NADPH + H+ (R02393, EC 1.3.1.24). Catalysed by biliverdin reductase: 116290024.
* Long-chain acyl-CoA <=> Long-chain fatty acid. Long-chain acyl-CoA + H2O <=> Long-chain fatty acid + CoA (R09450, EC 3.1.2.2). Catalysed by acyl-coenzyme A thioesterase 1/2/4: 116306587; acyl-coenzyme A thioesterase THEM4: 116299934; acyl-coenzyme A thioesterase 7: 116298702.
* Long-chain acyl-CoA <=> Long-chain alcohol. Long-chain acyl-CoA + 2 NADPH + 2 H+ <=> Long-chain alcohol + 2 NADP+ + CoA (R10104, EC 1.2.1.84). Catalysed by alcohol-forming fatty acyl-CoA reductase: 116306589.
* (S)-3-Hydroxybutanoyl-CoA <=> Crotonoyl-CoA. (S)-3-Hydroxybutanoyl-CoA <=> Crotonoyl-CoA + H2O (R03026, EC 4.2.1.17). Catalysed by enoyl-CoA hydratase: 116298439; enoyl-CoA hydratase / long-chain 3-hydroxyacyl-CoA dehydrogenase: 116304116.
* (S)-2-Methylbutanoyl-CoA <=> 2-Methylbut-2-enoyl-CoA. (S)-2-Methylbutanoyl-CoA + Acceptor <=> 2-Methylbut-2-enoyl-CoA + Reduced acceptor (R03172, EC 1.3.8.1, 1.3.8.5, 1.3.8.7). Catalysed by butyryl-CoA dehydrogenase: 116288799; acyl-CoA dehydrogenase: 116293802; short-chain 2-methylacyl-CoA dehydrogenase: 116293762.
* Links (S)-2-Methylbutanoyl-CoA and CoA. (S)-2-Methylbutanoyl-CoA + Enzyme N6-(dihydrolipoyl)lysine <=> CoA + [Dihydrolipoyllysine-residue (2-methylpropanoyl)transferase] S-(2-methylbutanoyl)dihydrolipoyllysine (R03174, EC 2.3.1.168). Catalysed by 2-oxoisovalerate dehydrogenase E2 component (dihydrolipoyl transacylase): 116303664.
* 5-Phosphoribosylamine <=> 5'-Phosphoribosylglycinamide. ATP + 5-Phosphoribosylamine + Glycine <=> ADP + Orthophosphate + 5'-Phosphoribosylglycinamide (R04144, EC 6.3.4.13). Catalysed by phosphoribosylamine--glycine ligase / phosphoribosylglycinamide formyltransferase / phosphoribosylformylglycinamidine cyclo-ligase: 116296447.
* 5'-Phosphoribosylglycinamide <=> 5'-Phosphoribosyl-N-formylglycinamide. 10-Formyltetrahydrofolate + 5'-Phosphoribosylglycinamide <=> Tetrahydrofolate + 5'-Phosphoribosyl-N-formylglycinamide (R04325, EC 2.1.2.2). Catalysed by phosphoribosylamine--glycine ligase / phosphoribosylglycinamide formyltransferase / phosphoribosylformylglycinamidine cyclo-ligase: 116296447.
* 5'-Phosphoribosyl-N-formylglycinamide <=> 2-(Formamido)-N1-(5'-phosphoribosyl)acetamidine. ATP + 5'-Phosphoribosyl-N-formylglycinamide + L-Glutamine + H2O <=> ADP + Orthophosphate + 2-(Formamido)-N1-(5'-phosphoribosyl)acetamidine + L-Glutamate (R04463, EC 6.3.5.3). Catalysed by phosphoribosylformylglycinamidine synthase: 116300291.
* 2-(Formamido)-N1-(5'-phosphoribosyl)acetamidine <=> Aminoimidazole ribotide. ATP + 2-(Formamido)-N1-(5'-phosphoribosyl)acetamidine <=> ADP + Orthophosphate + Aminoimidazole ribotide (R04208, EC 6.3.3.1). Catalysed by phosphoribosylamine--glycine ligase / phosphoribosylglycinamide formyltransferase / phosphoribosylformylglycinamidine cyclo-ligase: 116296447.
* 1-(5-Phospho-D-ribosyl)-5-amino-4-imidazolecarboxylate <=> Aminoimidazole ribotide. 1-(5-Phospho-D-ribosyl)-5-amino-4-imidazolecarboxylate <=> Aminoimidazole ribotide + CO2 (R04209, EC 4.1.1.21). Catalysed by phosphoribosylaminoimidazole carboxylase / phosphoribosylaminoimidazole-succinocarboxamide synthase: 116293642.
* 1-(5-Phospho-D-ribosyl)-5-amino-4-imidazolecarboxylate <=> 1-(5'-Phosphoribosyl)-5-amino-4-(N-succinocarboxamide)-imidazole. ATP + 1-(5-Phospho-D-ribosyl)-5-amino-4-imidazolecarboxylate + L-Aspartate <=> ADP + Orthophosphate + 1-(5'-Phosphoribosyl)-5-amino-4-(N-succinocarboxamide)-imidazole (R04591, EC 6.3.2.6). Catalysed by phosphoribosylaminoimidazole carboxylase / phosphoribosylaminoimidazole-succinocarboxamide synthase: 116293642.
* 1-(5'-Phosphoribosyl)-5-amino-4-(N-succinocarboxamide)-imidazole <=> 1-(5'-Phosphoribosyl)-5-amino-4-imidazolecarboxamide. 1-(5'-Phosphoribosyl)-5-amino-4-(N-succinocarboxamide)-imidazole <=> Fumarate + 1-(5'-Phosphoribosyl)-5-amino-4-imidazolecarboxamide (R04559, EC 4.3.2.2). Catalysed by adenylosuccinate lyase: 116302052.
* 1-(5'-Phosphoribosyl)-5-amino-4-imidazolecarboxamide <=> 1-(5'-Phosphoribosyl)-5-formamido-4-imidazolecarboxamide. 10-Formyltetrahydrofolate + 1-(5'-Phosphoribosyl)-5-amino-4-imidazolecarboxamide <=> Tetrahydrofolate + 1-(5'-Phosphoribosyl)-5-formamido-4-imidazolecarboxamide (R04560, EC 2.1.2.3). Catalysed by phosphoribosylaminoimidazolecarboxamide formyltransferase / IMP cyclohydrolase: 116304669.
* (2S,3S)-3-Hydroxy-2-methylbutanoyl-CoA <=> 2-Methylacetoacetyl-CoA. (2S,3S)-3-Hydroxy-2-methylbutanoyl-CoA + NAD+ <=> 2-Methylacetoacetyl-CoA + NADH + H+ (R04203, EC 1.1.1.178, 1.1.1.35). Catalysed by 3-hydroxyacyl-CoA dehydrogenase: 116286492; 3-hydroxyacyl-CoA dehydrogenase / 3-hydroxy-2-methylbutyryl-CoA dehydrogenase: 116304314, 116304315.
* (2S,3S)-3-Hydroxy-2-methylbutanoyl-CoA <=> 2-Methylbut-2-enoyl-CoA. (2S,3S)-3-Hydroxy-2-methylbutanoyl-CoA <=> 2-Methylbut-2-enoyl-CoA + H2O (R04204, EC 4.2.1.17). Catalysed by enoyl-CoA hydratase: 116298439; enoyl-CoA hydratase / long-chain 3-hydroxyacyl-CoA dehydrogenase: 116304116.
* Lathosterol <=> 7-Dehydrocholesterol. Lathosterol + 2 Ferrocytochrome b5 + Oxygen + 2 H+ <=> 7-Dehydrocholesterol + 2 Ferricytochrome b5 + 2 H2O (R07215, EC 1.14.19.20). Catalysed by Delta7-sterol 5-desaturase: 116297165, 116308311.
* 1,7-Dimethylxanthine <=> 1,7-Dimethyluric acid. 1,7-Dimethylxanthine + Oxygen + H2O <=> 1,7-Dimethyluric acid + Hydrogen peroxide (R07977, EC 1.17.3.2). Catalysed by xanthine dehydrogenase/oxidase: 116292241, 116293509, 116298401, 116306789, 116308284.
* alpha-D-Glucose <=> alpha-D-Glucose 6-phosphate. alpha-D-Glucose + ADP <=> alpha-D-Glucose 6-phosphate + AMP (R09085, EC 2.7.1.147). Catalysed by ADP-dependent glucokinase: 116305926.
* Very-long-chain (3R)-3-hydroxyacyl-CoA <=> Very-long-chain 3-oxoacyl-CoA. Very-long-chain (3R)-3-hydroxyacyl-CoA + NADP+ <=> Very-long-chain 3-oxoacyl-CoA + NADPH + H+ (R10826, EC 1.1.1.330). Catalysed by 17beta-estradiol 17-dehydrogenase / very-long-chain 3-oxoacyl-CoA reductase: 116298883.
* Very-long-chain (3R)-3-hydroxyacyl-CoA <=> Very-long-chain trans-2,3-dehydroacyl-CoA. Very-long-chain (3R)-3-hydroxyacyl-CoA <=> Very-long-chain trans-2,3-dehydroacyl-CoA + H2O (R10827, EC 4.2.1.134). Catalysed by very-long-chain (3R)-3-hydroxyacyl-CoA dehydratase: 116300097, 116302559.
* Very-long-chain trans-2,3-dehydroacyl-CoA <=> Very-long-chain acyl-CoA. Very-long-chain acyl-CoA + NADP+ <=> Very-long-chain trans-2,3-dehydroacyl-CoA + NADPH + H+ (R10828, EC 1.3.1.93). Catalysed by very-long-chain enoyl-CoA reductase: 116291763.
* UDP-glucose <=> D-Glucose 1-phosphate. UDP-glucose + H2O <=> UMP + D-Glucose 1-phosphate (R00287, EC 3.6.1.9). Catalysed by ectonucleotide pyrophosphatase/phosphodiesterase family member 1/3: 116288875.
* UDP-glucose <=> D-Glucose 1-phosphate. UTP + D-Glucose 1-phosphate <=> Diphosphate + UDP-glucose (R00289, EC 2.7.7.9). Catalysed by UTP--glucose-1-phosphate uridylyltransferase: 116294383.
* UDP-glucose <=> Amylose. UDP-glucose + Amylose <=> UDP + Amylose (R00292, EC 2.4.1.11). Catalysed by glycogen synthase: 116286757; glycogenin: 116288649, 116291870, 116295205, 116295653.
* D-Fructose <=> D-Fructose 6-phosphate. ATP + D-Fructose <=> ADP + D-Fructose 6-phosphate (R00760, EC 2.7.1.1, 2.7.1.4). Catalysed by hexokinase: 116303537; fructokinase: 116297998.
* Sucrose <=> D-Fructose. Sucrose + H2O <=> D-Fructose + D-Glucose (R00801, EC 3.2.1.20). Catalysed by alpha-glucosidase: 116290000; lysosomal alpha-glucosidase: 116308764.
* UDP-glucose <=> alpha,alpha'-Trehalose 6-phosphate. UDP-glucose + alpha-D-Glucose 6-phosphate <=> UDP + alpha,alpha'-Trehalose 6-phosphate (R02737, EC 2.4.1.15). Catalysed by trehalose 6-phosphate synthase: 116301643.
* (S)-3-Methyl-2-oxopentanoic acid + Enzyme N6-(lipoyl)lysine <=> [Dihydrolipoyllysine-residue (2-methylpropanoyl)transferase] S-(2-methylbutanoyl)dihydrolipoyllysine + CO2 (R04225, EC 1.2.4.4). Catalysed by 2-oxoisovalerate dehydrogenase E1 component subunit alpha: 116306359; 2-oxoisovalerate dehydrogenase E1 component subunit beta: 116290261.
* Episterol + 2 Ferrocytochrome b5 + Oxygen + 2 H+ <=> 5,7,24(28)-Ergostatrienol + 2 Ferricytochrome b5 + 2 H2O (R07505). Catalysed by Delta7-sterol 5-desaturase: 116297165, 116308311.
* Enzyme N6-(dihydrolipoyl)lysine + NAD+ <=> Enzyme N6-(lipoyl)lysine + NADH + H+ (R07618, EC 1.8.1.4). Catalysed by dihydrolipoyl dehydrogenase: 116287806.

[Other genes on the map]
* 116290734: pyruvate dehydrogenase protein X component-like [K13997]
* 116305638: inositol monophosphatase 3-like [K15759; EC 3.1.3.7]
* 116303618: putative L-cysteine desulfhydrase 1 [K20247; EC 4.4.1.36]
* 116299149: gamma-glutamyl peptidase 5-like [K22314; EC 3.4.19.16]

[Modules complete in this genome]
* C10-C20 isoprenoid biosynthesis, non-plant eukaryotes (M00367)
* C5 isoprenoid biosynthesis, mevalonate pathway (M00095)
* Heme biosynthesis, animals and fungi, glycine => heme (M00868)
